AGORA2 Escherichia coli KTE59: Nucleotide interconversion
Organism: Escherichia coli KTE59
86 reactions and 77 genes.

1. 2,3-Cyclic UMP 3-nucleotidohydrolase (23PDE2), EC 3.1.4.16
   2,3-cyclic UMP(1-) + Water → 3-UMP(2-) + proton  (cytosol)
   Genes: A1SQ_RS22160

2. 2,3-Cyclic CMP 3-nucleotidohydrolase (23PDE4), EC 3.1.4.16
   2,3-Cyclic CMP + Water → 3-cmp + proton  (cytosol)
   Genes: A1SQ_RS22160

3. 2,3-Cyclic AMP 3-nucleotidohydrolase (23PDE7), EC 3.1.4.16
   2,3-Cyclic AMP + Water → 3-AMP(2-) + proton  (cytosol)
   Genes: A1SQ_RS22160

4. 2,3-Cyclic GMP 3-nucleotidohydrolase (23PDE9), EC 3.1.4.16
   2,3-Cyclic GMP + Water → 3-GMP + proton  (cytosol)
   Genes: A1SQ_RS22160

5. Adenylate Kinase (ADK1), EC 2.7.4.3
   AMP + ATP ⇌ 2 ADP  (cytosol)
   Genes: 1182666.3.1034_17.peg

6. Adentylate Kinase (GTP) (ADK3), EC 2.7.4.10, 2.7.4.4
   AMP + GTP ⇌ ADP + GDP  (cytosol)
   Genes: 1182666.3.1034_17.peg

7. Adenylate Cyclase (ADNCYC), EC 4.6.1.1
   ATP → 3,5-cyclic AMP(1-) + Diphosphate  (cytosol)
   Genes: (WP_000281691.1 or A1SQ_RS01130 or A1SQ_RS05410) or (A1SQ_RS05410 or A1SQ_RS01130 or WP_000281691.1)

8. 3, 5-Cyclic-Nucleotide Phosphodiesterase (PDE1), EC 3.1.4.17, 3.1.4.53
   3,5-cyclic AMP(1-) + Water → AMP + proton  (cytosol)
   Genes: A1SQ_RS01695 or A1SQ_RS05525

9. ADPribose Diphosphatase (ADPRDP), EC 3.6.1.13
   ADPribose + Water → AMP + 2 proton + alpha-D-Ribose 5-phosphate  (cytosol)
   Genes: A1SQ_RS05515 or WP_000917117.1

10. AMP nucleosidase (AMPN), EC 3.2.2.4
   AMP + Water → Adenine + alpha-D-Ribose 5-phosphate  (cytosol)
   Genes: WP_001060232.1 or A1SQ_RS11325

11. adenine deaminase (ADD), EC 3.5.4.2
   Adenine + Water + proton → Hypoxanthine + Ammonium  (cytosol)
   Genes: WP_001065732.1 or A1SQ_RS02305

12. hypoxanthine dehydrogenase (HXAND), EC 1.17.1.4
   Water + Hypoxanthine + Nicotinamide adenine dinucleotide → proton + Nicotinamide adenine dinucleotide - reduced + Xanthine  (cytosol)
   Genes: A1SQ_RS06790 or A1SQ_RS06785 or A1SQ_RS06780

13. Purine-Nucleoside Phosphorylase (Xanthosine) (PUNP7), EC 2.4.2.-, 2.4.2.1
   hydrogenphosphate + xanthosine ⇌ alpha-D-Ribose 1-phosphate + Xanthine  (cytosol)
   Genes: A1SQ_RS21205 or A1SQ_RS09120 or (WP_000283878.1 or WP_000224879.1)

14. Purine-Nucleoside Phosphorylase (Adenosine) (PUNP1), EC 2.4.2.1
   Adenosine + hydrogenphosphate ⇌ Adenine + alpha-D-Ribose 1-phosphate  (cytosol)
   Genes: A1SQ_RS21205 or A1SQ_RS09120 or (WP_000224879.1 or WP_000283878.1)

15. Ap4A hydrolase (AP4AH), EC 3.6.1.41
   P(1),P(4)-bis(5-adenosyl) tetraphosphate(4-) + Water → 2 ADP + 2 proton  (cytosol)
   Genes: A1SQ_RS20875

16. 3, 5-Bisphosphate Nucleotidase (BPNT), EC 3.1.3.7, 3.1.3.97
   Water + adenosine 3,5-bismonophosphate(4-) → AMP + hydrogenphosphate  (cytosol)
   Genes: A1SQ_RS22155

17. 3,5-Cyclic-nucleotide 5-nucleotidohydrolase (CNNH)
   3,5-Cyclic nucleotide + Water ⇌ Nucleoside 5-phosphate  (cytosol)
   Genes: A1SQ_RS05525 or A1SQ_RS01695

18. ATPcytidine 5-Phosphotransferase (CYTDK1), EC 2.7.1.213, 2.7.1.48
   ATP + Cytidine → ADP + CMP + proton  (cytosol)
   Genes: A1SQ_RS10670 or WP_001295424.1 or (A1SQ_RS07150 or WP_000808350.1)

19. cytidine kinase (GTP) (CYTDK2), EC 2.7.1.213, 2.7.1.48
   Cytidine + GTP → CMP + GDP + proton  (cytosol)
   Genes: A1SQ_RS10670 or WP_001295424.1 or (WP_000808350.1 or A1SQ_RS07150)

20. Cytidylate Kinase (CMP) (CYTK1), EC 2.7.4.14, 2.7.4.25
   ATP + CMP ⇌ ADP + CDP  (cytosol)
   Genes: A1SQ_RS16550 or WP_000125016.1

21. adenylate kinase (CTP) (ADK5)
   AMP + CTP ⇌ ADP + CDP  (cytosol)
   Genes: 1182666.3.1034_17.peg

22. Nucleoside-Diphosphate Kinase (ATP:CDP) (NDPK3), EC 2.7.4.6
   ATP + CDP ⇌ ADP + CTP  (cytosol)
   Genes: A1SQ_RS08650 or WP_000963841.1

23. dCTP deaminase (DCTPD2), EC 3.5.4.13
   CTP + Water + proton → Ammonium + UTP  (cytosol)
   Genes: WP_001234777.1 or A1SQ_RS10675

24. CTP Synthase (NH3) (CTPS1), EC 6.3.4.2
   ATP + Ammonium + UTP → ADP + CTP + 2 proton + hydrogenphosphate  (cytosol)
   Genes: A1SQ_RS07265 or (WP_000207671.1 or A1SQ_RS04890)

25. ribonucleoside-triphosphate reductase (CTP) (RNTR3), EC 1.17.4.2
   CTP + Reduced thioredoxin → dCTP + Water + Oxidized thioredoxin  (cytosol)
   Genes: A1SQ_RS22060

26. adenylate kinase (dCTP) (ADK8)
   AMP + dCTP ⇌ ADP + dCDP  (cytosol)
   Genes: 1182666.3.1034_17.peg

27. Cytidylate Kinase (dCMP) (CYTK2), EC 2.7.4.13, 2.7.4.14, 2.7.4.25
   ATP + dCMP ⇌ ADP + dCDP  (cytosol)
   Genes: A1SQ_RS16550 or WP_000125016.1

28. Nucleoside-Diphosphate Kinase (ATP:dCDP) (NDPK7), EC 2.7.4.6
   ATP + dCDP ⇌ ADP + dCTP  (cytosol)
   Genes: A1SQ_RS08650 or WP_000963841.1

29. dCTP deaminase (DCTPD), EC 3.5.4.13
   dCTP + Water + proton → dUTP + Ammonium  (cytosol)
   Genes: A1SQ_RS10675 or WP_001234777.1

30. adenylate kinase (dUTP) (ADK11)
   AMP + dUTP ⇌ ADP + dUDP  (cytosol)
   Genes: 1182666.3.1034_17.peg

31. Nucleoside-Diphosphate Kinase (ATP:dUDP) (NDPK6), EC 2.7.4.6
   ATP + dUDP ⇌ ADP + dUTP  (cytosol)
   Genes: A1SQ_RS08650 or WP_000963841.1

32. ATP:dUMP Phosphotransferase (URIDK3), EC 3.2.1.18
   ATP + dUMP ⇌ ADP + dUDP  (cytosol)
   Genes: WP_001295237.1 or A1SQ_RS02440 or A1SQ_RS23105

33. UTPcytidine 5-phosphotransferase (CYTDK4), EC 2.7.1.48
   Cytidine + UTP → CMP + proton + UDP  (cytosol)
   Genes: A1SQ_RS10670 or WP_001295424.1 or (WP_000808350.1 or A1SQ_RS07150)

34. Nucleoside-Diphosphate Kinase (ATP:UDP) (NDPK2), EC 2.7.4.6
   ATP + UDP ⇌ ADP + UTP  (cytosol)
   Genes: 1182666.3.3215_16.peg

35. ribonucleoside-triphosphate reductase (UTP) (RNTR4), EC 1.17.4.2
   Reduced thioredoxin + UTP → dUTP + Water + Oxidized thioredoxin  (cytosol)
   Genes: A1SQ_RS22060

36. Uridine triphosphate:AMP phosphotransferase (UTPATPT), EC 2.7.4.10
   AMP + UTP ⇌ ADP + UDP  (cytosol)
   Genes: 1182666.3.1034_17.peg

37. Ribonucleoside-Diphosphate Reductase (CDP) (RNDR3), EC 1.17.4.1
   CDP + Reduced thioredoxin → dCDP + Water + Oxidized thioredoxin  (cytosol)
   Genes: A1SQ_RS09855 or (A1SQ_RS07780 and A1SQ_RS07790 and A1SQ_RS07785) or A1SQ_RS09860

38. Deoxyguanylate Kinase (dGMP:ATP) (DGK1), EC 2.7.4.12, 2.7.4.13, 2.7.4.8
   ATP + dGMP ⇌ ADP + dGDP  (cytosol)
   Genes: (A1SQ_RS02440 or WP_001295237.1 or A1SQ_RS23105) or (A1SQ_RS23105 or A1SQ_RS02440 or WP_001295237.1)

39. adenylate kinase (dGTP) (ADK9)
   AMP + dGTP ⇌ ADP + dGDP  (cytosol)
   Genes: 1182666.3.1034_17.peg

40. Nucleoside-Diphosphate Kinase (ATP:dGDP) (NDPK5), EC 2.7.4.6
   ATP + dGDP ⇌ ADP + dGTP  (cytosol)
   Genes: A1SQ_RS08650 or WP_000963841.1

41. Nucleoside triphosphate tripolyhydrolase (NTPTP1), EC 3.1.5.1
   dGTP + Water → Deoxyguanosine + triphosphate(5-)  (cytosol)
   Genes: WP_000057086.1

42. adenylate kinase (Inorganic triphosphate) (ADK2), EC 2.7.4.3
   AMP + triphosphate(5-) ⇌ ADP + Diphosphate  (cytosol)
   Genes: A1SQ_RS18910 or WP_001331495.1

43. Deoxyuridine Kinase (ATP:Deoxyuridine) (DURIK1), EC 2.7.1.145, 2.7.1.21
   ATP + Deoxyuridine → ADP + dUMP + proton  (cytosol)
   Genes: (WP_000068076.1 or A1SQ_RS14815) or WP_001173653.1

44. Thymidylate Synthase (TMDS), EC 2.1.1.45
   dUMP + 5,10-Methylenetetrahydrofolate → 7,8-Dihydrofolate + dTMP  (cytosol)
   Genes: 1182666.3.3587_20.peg

45. DTMP Kinase (DTMPK), EC 2.7.4.12, 2.7.4.13, 2.7.4.9
   ATP + dTMP → ADP + dTDP  (cytosol)
   Genes: WP_001257012.1 or A1SQ_RS15730

46. adenylate kinase (dTTP) (ADK10)
   AMP + dTTP ⇌ ADP + dTDP  (cytosol)
   Genes: 1182666.3.1034_17.peg

47. Nucleoside-Diphosphate Kinase (ATP:dTDP) (NDPK4), EC 2.7.4.6
   ATP + dTDP ⇌ ADP + dTTP  (cytosol)
   Genes: A1SQ_RS08650 or WP_000963841.1

48. Deoxyuridine Phosphorylase (DURIPP), EC 2.4.2.1, 2.4.2.2, 2.4.2.3, 2.4.2.4
   Deoxyuridine + hydrogenphosphate ⇌ 2-Deoxy-D-ribose 1-phosphate + uracil  (cytosol)
   Genes: A1SQ_RS21205 or (WP_000224879.1 or WP_000283878.1)

49. guanosine-5-triphosphate,3-diphosphate diphosphatase (GTPDPDP), EC 3.6.1.40
   Guanosine 3-diphosphate 5-triphosphate + Water → proton + hydrogenphosphate + Guanosine 3,5-bis(diphosphate)  (cytosol)
   Genes: A1SQ_RS01265 or WP_001314257.1

50. guanosine-3,5-bis(diphosphate) 3-diphosphatase (PPGPPDP), EC 3.1.7.2
   Water + Guanosine 3,5-bis(diphosphate) → GDP + Diphosphate  (cytosol)
   Genes: A1SQ_RS07245 or A1SQ_RS02430

51. Inosine hydrolase (INSH), EC 3.2.2.8
   Water + Inosine → Hypoxanthine + D-ribose  (cytosol)
   Genes: A1SQ_RS10215 or A1SQ_RS20985

52. Nucleoside-Diphosphate Kinase (ATP:GDP) (NDPK1), EC 2.7.4.6
   ATP + GDP ⇌ ADP + GTP  (cytosol)
   Genes: A1SQ_RS08650 or WP_000963841.1

53. Nucleoside-Diphosphate Kinase (ATP:DIDP) (NDPK10), EC 2.7.4.6
   ATP + dIDP ⇌ ADP + dITP(4-)  (cytosol)
   Genes: WP_000963841.1

54. ATP:nucleoside-phosphate phosphotransferase (NPPH)
   ATP + Nucleoside phosphate ⇌ ADP + Nucleoside diphosphate  (cytosol)
   Genes: A1SQ_RS23105 or A1SQ_RS02440 or WP_001295237.1

55. 5-Nucleotidase (dAMP) (NTD6), EC 3.1.3.5, 3.1.3.89
   dAMP(2-) + Water → 2-deoxyadenosine + hydrogenphosphate  (cytosol)
   Genes: A1SQ_RS00380 or A1SQ_RS00365 or A1SQ_RS18880 or A1SQ_RS00375

56. Deoxyadenosine Deaminase (DADA), EC 3.5.4.4
   2-deoxyadenosine + Water + proton → Deoxyinosine + Ammonium  (cytosol)
   Genes: WP_000567511.1 or A1SQ_RS13190

57. 5-Nucleotidase (AMP) (NTD7), EC 3.1.3.5
   AMP + Water → Adenosine + hydrogenphosphate  (cytosol)
   Genes: A1SQ_RS00380 or A1SQ_RS00365 or A1SQ_RS18880 or A1SQ_RS00375

58. Adenosine Kinase (ADNK1), EC 2.7.1.20, 2.7.1.74
   Adenosine + ATP → ADP + AMP + proton  (cytosol)
   Genes: WP_001269535.1 or A1SQ_RS20620

59. 5-Nucleotidase (dGMP) (NTD8), EC 3.1.3.5, 3.1.3.89
   dGMP + Water → Deoxyguanosine + hydrogenphosphate  (cytosol)
   Genes: A1SQ_RS18880 or A1SQ_RS00375 or A1SQ_RS00380 or A1SQ_RS00365

60. 3, 5-Cyclic-Nucleotide Phosphodiesterase (PDE4), EC 3.1.4.17, 3.1.4.35
   3,5-cyclic GMP(1-) + Water → GMP + proton  (cytosol)
   Genes: A1SQ_RS05525 or A1SQ_RS01695

61. Guanylate Kinase (GMP:ATP) (GK1), EC 2.7.4.8
   ATP + GMP ⇌ ADP + GDP  (cytosol)
   Genes: (A1SQ_RS23105 or A1SQ_RS02440 or WP_001295237.1) or (A1SQ_RS23105 or A1SQ_RS02440 or WP_001295237.1)

62. guanylate kinase (GMPdATP) (GK2), EC 2.7.4.8
   dATP + GMP ⇌ dADP + GDP  (cytosol)
   Genes: A1SQ_RS23105 or WP_001295237.1 or A1SQ_RS02440

63. adenylate kinase (dATP) (ADK7)
   AMP + dATP ⇌ ADP + dADP  (cytosol)
   Genes: 1182666.3.1034_17.peg

64. Nucleoside-Diphosphate Kinase (ATP:dADP) (NDPK8), EC 2.7.4.6
   ATP + dADP ⇌ ADP + dATP  (cytosol)
   Genes: A1SQ_RS08650 or WP_000963841.1

65. ATP:AMP Phosphotransferase Ec:2.7.4.11 (r0345)
   ATP + dAMP(2-) ⇌ ADP + dADP  (cytosol)
   Genes: WP_001331495.1 or A1SQ_RS18910

66. GMP Reductase (GMPR), EC 1.7.1.7
   GMP + 2 proton + Nicotinamide adenine dinucleotide phosphate - reduced → IMP + Nicotinamide adenine dinucleotide phosphate + Ammonium  (cytosol)
   Genes: 1182666.3.680.peg

67. Adenylosuccinate Synthase (ADSS), EC 6.3.4.4
   L-aspartate + GTP + IMP → N6-(1,2-Dicarboxyethyl)-AMP + GDP + 2 proton + hydrogenphosphate  (cytosol)
   Genes: 1182666.3.285.peg

68. IMP Dehydrogenase (IMPD), EC 1.1.1.205
   Water + IMP + Nicotinamide adenine dinucleotide → proton + Nicotinamide adenine dinucleotide - reduced + Xanthosine 5-phosphate  (cytosol)
   Genes: 1182666.3.3201_19.peg

69. GMP Synthase (GMPS2), EC 6.3.5.2
   ATP + L-glutamine + Water + Xanthosine 5-phosphate → AMP + L-glutamate + GMP + 2 proton + Diphosphate  (cytosol)
   Genes: 1182666.3.3202_17.peg

70. 5-Nucleotidase (GMP) (NTD9), EC 3.1.3.5
   GMP + Water → Guanosine + hydrogenphosphate  (cytosol)
   Genes: A1SQ_RS00365 or A1SQ_RS00380 or A1SQ_RS00375 or A1SQ_RS18880

71. Guanosine ribohydrolase (GNNUC), EC 3.2.2.1
   Guanosine + Water → Guanine + D-ribose  (cytosol)
   Genes: A1SQ_RS10215 or A1SQ_RS20985

72. guanosine kinase (GSNK), EC 2.7.1.73
   ATP + Guanosine → ADP + GMP + proton  (cytosol)
   Genes: A1SQ_RS18895

73. Guanosine Aminohydrolase (r1384), EC 3.5.4.15
   Guanosine + Water + proton ⇌ Ammonium + xanthosine  (cytosol)
   Genes: A1SQ_RS10865

74. Xanthosine hydrolase (XTSNH), EC 3.2.2.8
   Water + xanthosine → D-ribose + Xanthine  (cytosol)
   Genes: A1SQ_RS20985 or A1SQ_RS10215

75. 5-Nucleotidase (XMP) (NTD10), EC 3.1.3.5
   Water + Xanthosine 5-phosphate → hydrogenphosphate + xanthosine  (cytosol)
   Genes: A1SQ_RS00365 or A1SQ_RS00380 or A1SQ_RS00375 or A1SQ_RS18880

76. Ribonucleoside-Diphosphate Reductase (ADP) (RNDR1), EC 1.17.4.1
   ADP + Reduced thioredoxin → dADP + Water + Oxidized thioredoxin  (cytosol)
   Genes: A1SQ_RS09855 or (A1SQ_RS07780 and A1SQ_RS07790 and A1SQ_RS07785) or A1SQ_RS09860

77. Ribonucleoside-Diphosphate Reductase (GDP) (RNDR2), EC 1.17.4.1
   GDP + Reduced thioredoxin → dGDP + Water + Oxidized thioredoxin  (cytosol)
   Genes: A1SQ_RS09855 or (A1SQ_RS07785 and A1SQ_RS07780 and A1SQ_RS07790) or A1SQ_RS09860

78. Ribonucleoside-Diphosphate Reductase (UDP) (RNDR4), EC 1.17.4.1
   Reduced thioredoxin + UDP → dUDP + Water + Oxidized thioredoxin  (cytosol)
   Genes: A1SQ_RS09855 or (A1SQ_RS07785 and A1SQ_RS07790 and A1SQ_RS07780) or A1SQ_RS09860

79. ribonucleoside-triphosphate reductase (ATP) (RNTR1), EC 1.17.4.2
   ATP + Reduced thioredoxin → dATP + Water + Oxidized thioredoxin  (cytosol)
   Genes: A1SQ_RS22060

80. ribonucleoside-triphosphate reductase (GTP) (RNTR2), EC 1.17.4.2
   GTP + Reduced thioredoxin → dGTP + Water + Oxidized thioredoxin  (cytosol)
   Genes: A1SQ_RS22060

81. Sulfate Adenylyltransferase (SADT), EC 2.7.7.4
   ATP + proton + sulfate → 5-adenylyl sulfate(2-) + Diphosphate  (cytosol)
   Genes: 1182666.3.3479_9.peg or 1182666.3.3480_10.peg

82. Adenylyl-Sulfate Kinase (ADSK), EC 2.7.1.25
   5-adenylyl sulfate(2-) + ATP → ADP + proton + Phosphoadenosine phosphosulfate  (cytosol)
   Genes: 1182666.3.3478.peg

83. Thymidine Kinase (ATP:Thymidine) (TMDK1), EC 2.7.1.145, 2.7.1.21
   ATP + Thymidine → ADP + dTMP + proton  (cytosol)
   Genes: (A1SQ_RS14815 or WP_000068076.1) or WP_001173653.1

84. UMP Kinase (UMPK), EC 2.7.4.14, 2.7.4.22, 2.7.4.4
   ATP + UMP ⇌ ADP + UDP  (cytosol)
   Genes: (WP_001331495.1 or A1SQ_RS18910) or (WP_001295237.1 or A1SQ_RS02440 or A1SQ_RS23105)

85. ITPcytidine 5-phosphotransferase (CYTDK3), EC 2.7.4.14
   Cytidine + ITP(3-) → CMP + proton + IDP(3-)  (cytosol)
   Genes: (A1SQ_RS16550 or WP_000125016.1) or (WP_000808350.1 or A1SQ_RS07150)

86. Nucleoside-Diphosphate Kinase (ATP:IDP) (NDPK9), EC 2.7.4.6
   ATP + IDP(3-) ⇌ ADP + ITP(3-)  (cytosol)
   Genes: A1SQ_RS08650 or WP_000963841.1

Genes: A1SQ_RS22160, WP_001065732.1, A1SQ_RS02305, 1182666.3.1034_17.peg, A1SQ_RS18910, WP_001331495.1, WP_000281691.1, A1SQ_RS01130, A1SQ_RS05410, WP_001269535.1, A1SQ_RS20620, A1SQ_RS05515, WP_000917117.1, 1182666.3.3478.peg, 1182666.3.285.peg, WP_001060232.1, A1SQ_RS11325, A1SQ_RS20875, A1SQ_RS22155, A1SQ_RS05525, A1SQ_RS01695, A1SQ_RS07265, WP_000207671.1, A1SQ_RS04890, A1SQ_RS10670, WP_001295424.1, A1SQ_RS07150, WP_000808350.1, A1SQ_RS16550, WP_000125016.1, WP_000567511.1, A1SQ_RS13190, A1SQ_RS10675, WP_001234777.1, A1SQ_RS02440, WP_001295237.1, A1SQ_RS23105, WP_001257012.1, A1SQ_RS15730, WP_000068076.1, A1SQ_RS14815, WP_001173653.1, A1SQ_RS21205, WP_000224879.1, WP_000283878.1, 1182666.3.680.peg, 1182666.3.3202_17.peg, A1SQ_RS10215, A1SQ_RS20985, A1SQ_RS18895, A1SQ_RS01265, WP_001314257.1, A1SQ_RS06790, A1SQ_RS06785, A1SQ_RS06780, 1182666.3.3201_19.peg, A1SQ_RS08650, WP_000963841.1, 1182666.3.3215_16.peg, A1SQ_RS00365, A1SQ_RS00380, A1SQ_RS00375, A1SQ_RS18880, WP_000057086.1, A1SQ_RS07245, A1SQ_RS02430, A1SQ_RS09120, A1SQ_RS09855, A1SQ_RS07780, A1SQ_RS07790, A1SQ_RS07785, A1SQ_RS09860, A1SQ_RS22060, 1182666.3.3479_9.peg, 1182666.3.3480_10.peg, 1182666.3.3587_20.peg, A1SQ_RS10865